Lactobacillus sp. UMNPBX17 (Tjmoutinho/Lactobacillus), a genome-scale metabolic model of Lactobacillus sp. UMNPBX17: subsystems with one or two reactions
The model file names no subsystems; reactions are grouped by the subsystem or pathway that their identifiers have in BiGG, VMH, KEGG or MetaCyc, so a group may be only a fragment of its pathway.

Limonene and pinene degradation
1. trans-2-Methyl-5-isopropylhexa-2,5-dienal dehydrogenase (rxn04271_c), EC 1.2.1.-
   H2O + NAD + trans-2-Methyl-5-isopropylhexa-2,5-dienal <=> NADH + 2 H+ + trans-2-Methyl-5-isopropylhexa-2,5-dienoic acid  (cytosol)
   Genes: 2042030_._3_._peg_._778
2. cis-2-Methyl-5-isopropylhexa-2,5-dienal dehydrogenase (rxn04270_c), EC 1.2.1.-
   H2O + NAD + cis-2-Methyl-5-isopropylhexa-2,5-dienal <=> NADH + 2 H+ + cis-2-Methyl-5-isopropylhexa-2,5-dienoic acid  (cytosol)
   Genes: 2042030_._3_._peg_._778

Methane metabolism
1. ATP:D-fructose-6-phosphate 1-phosphotransferase (rxn00545_c), EC 2.7.1.11
   ATP + D-fructose-6-phosphate <=> ADP + H+ + D-fructose-1,6-bisphosphate  (cytosol)
   Genes: 2042030_._3_._peg_._1237 or (2042030_._3_._peg_._1973 or 2042030_._3_._peg_._1974)
2. D-fructose-1,6-bisphosphate D-glyceraldehyde-3-phosphate-lyase (glycerone-phosphate-forming) (rxn00786_c), EC 4.1.2.13
   D-fructose-1,6-bisphosphate <=> Glycerone-phosphate + Glyceraldehyde3-phosphate  (cytosol)
   Genes: 2042030_._3_._peg_._1737

(aminomethyl)phosphonate degradation
1. diphosphate phosphohydrolase (rxn00001_c), EC 3.6.1.1
   H2O + PPi => 2 Phosphate + H+  (cytosol)
   Genes: 2042030_._3_._peg_._1410

beta-Alanine metabolism
1. N-Acetyl-beta-alanine amidohydrolase (rxn00658_c), EC 3.5.1.21
   H2O + N-Acetyl-beta-alanine <=> Acetate + beta-Alanine  (cytosol)
   Genes: 2042030_._3_._peg_._1044

Phosphonate and phosphinate metabolism
1. CTP:ethanolamine-phosphate cytidylyltransferase (rxn02961_c), EC 2.7.7.14
   CTP + Ciliatine <=> PPi + H+ + CMPciliatine  (cytosol)
   Genes: 2042030_._3_._peg_._959

Taurine and hypotaurine metabolism
1. ATP:acetate phosphotransferase (rxn00225_c), EC 2.7.2.1, 2.7.2.15
   ATP + Acetate <=> ADP + Acetylphosphate  (cytosol)
   Genes: 2042030_._3_._peg_._1064 or 2042030_._3_._peg_._1406 or 2042030_._3_._peg_._1865 or 2042030_._3_._peg_._735
2. acetyl-CoA:phosphate acetyltransferase (rxn00173_c), EC 2.3.1.8
   Phosphate + Acetyl-CoA <=> CoA + Acetylphosphate  (cytosol)
   Genes: 2042030_._3_._peg_._543

pyruvate fermentation to opines
1. N-(D-1-carboxyethyl)-beta-alanine:NAD+ oxidoreductase (beta-alanine-forming) (rxn00655_c), EC 1.5.1.26
   H2O + NAD + beta-Alanopine <=> NADH + Pyruvate + H+ + beta-Alanine  (cytosol)
   Genes: 2042030_._3_._peg_._1771 or 2042030_._3_._peg_._300

Phenylalanine metabolism
1. acetaldehyde:NAD+ oxidoreductase (CoA-acetylating) (rxn00171_c), EC 1.2.1.10
   NAD + CoA + Acetaldehyde <=> NADH + Acetyl-CoA + H+  (cytosol)
   Genes: 2042030_._3_._peg_._1181
2. L-phenylalanine carboxy-lyase (phenylethylamine-forming) (rxn00497_c), EC 4.1.1.28, 4.1.1.53
   L-Phenylalanine + H+ => CO2 + Phenethylamine  (cytosol)
   Genes: 2042030_._3_._peg_._1108

Fatty Acid Degradation
1. Acetyl-CoA:acetyl-CoA C-acetyltransferase (rxn00178_c), EC 2.3.1.9
   2 Acetyl-CoA <=> CoA + Acetoacetyl-CoA  (cytosol)
   Genes: 2042030_._3_._peg_._933 or 2042030_._3_._peg_._933
2. primary_alcohol:NAD+ oxidoreductase (rxn05871_c), EC 1.1.1.1, 1.1.1.71
   NAD + 1-Alcohol <=> NADH + H+ + RCHO  (cytosol)
   Genes: 2042030_._3_._peg_._1181

L-proline biosynthesis II (from arginine)
1. L-Citrulline N5-carbamoyldihydrolase (rxn00465_c), EC 3.5.1.20
   H2O + 2 H+ + Citrulline <=> CO2 + NH3 + Ornithine  (cytosol)
   Genes: 2042030_._3_._peg_._1708

poly(ribitol phosphate) wall teichoic acid biosynthesis I (B. subtilis)
1. UDP-N-acetyl-D-mannosamine:N-acetyl-beta-D-glucosaminyldiphosphoundecaprenol beta-1,4-N-acetylmannosaminyltransferase (rxn03852_c), EC 2.4.1.187
   UDP-N-acetyl-D-mannosamine + Undecaprenyl diphospho N-acetyl-glucosamine <=> UDP + N-Acetyl-beta-D-mannosaminyl-1,4-N-acetyl-D- glucosaminyldiphosphoundecaprenol  (cytosol)
   Genes: 2042030_._3_._peg_._1646

Steroid biosynthesis
1. rxn07312 (rxn07312_c), EC 2.1.1.41
   S-Adenosyl-L-methionine + Cycloartenol <=> S-Adenosyl-homocysteine + H+ + 24-Methylenecycloartanol  (cytosol)
   Genes: 2042030_._3_._peg_._1770
2. S-Adenosyl-L-methionine:zymosterol C-methyltransferase (rxn03063_c), EC 2.1.1.41
   S-Adenosyl-L-methionine + Zymosterol <=> S-Adenosyl-homocysteine + H+ + Fecosterol  (cytosol)
   Genes: 2042030_._3_._peg_._1770

fructan biosynthesis
1. sucrose:sucrose 1'-beta-D-fructosyltransferase (rxn00012_c), EC 2.4.1.99
   2 Sucrose <=> D-Glucose + 1F-beta-D-Fructosylsucrose  (cytosol)
   Genes: 2042030_._3_._peg_._1648

glycerol degradation I
1. glycerol transport in/out via diffusion reversible (rxn05581_c)
   Glycerol [cytosol] <=> Glycerol [extracellular]
   Genes: 2042030_._3_._peg_._1014

citrate lyase activation
1. ATP:3'-dephospho-CoA 5-triphosphoribosyltransferase (rxn09320_c), EC 2.4.2.52, 2.7.8.25
   ATP + Dephospho-CoA <=> Adenine + 2'-(5''-triphosphoribosyl)-3'-dephospho-CoA  (cytosol)
   Genes: 2042030_._3_._peg_._342

Clavulanic acid biosynthesis
1. rxn03762 (rxn03762_c), EC 2.5.1.66
   L-Arginine + Glyceraldehyde3-phosphate <=> Phosphate + H+ + L-N2-(2-Carboxyethyl)arginine  (cytosol)
   Genes: 2042030_._3_._peg_._1597

Riboflavin metabolism
1. ATP:riboflavin 5'-phosphotransferase (rxn00392_c), EC 2.7.1.26
   ATP + Riboflavin <=> ADP + FMN + H+  (cytosol)
   Genes: 2042030_._3_._peg_._1914 and 2042030_._3_._peg_._1914
2. ATP:FMN adenylyltransferase (rxn00122_c), EC 2.7.7.2
   ATP + FMN => PPi + FAD  (cytosol)
   Genes: 2042030_._3_._peg_._1914 and 2042030_._3_._peg_._1914

Carbon fixation in photosynthetic organisms
1. Sedoheptulose 1,7-bisphosphate D-glyceraldehyde-3-phosphate-lyase (rxn01334_c), EC 4.1.2.-, 4.1.2.13
   Sedoheptulose 1,7-bisphosphate <=> Glycerone-phosphate + D-Erythrose4-phosphate  (cytosol)
   Genes: 2042030_._3_._peg_._1737
2. D-fructose-6-phosphate D-erythrose-4-phosphate-lyase (adding phosphate; acetyl-phosphate-forming) (rxn00548_c), EC 4.1.2.22
   Phosphate + D-fructose-6-phosphate => H2O + Acetylphosphate + D-Erythrose4-phosphate  (cytosol)
   Genes: 2042030_._3_._peg_._1632

Synthesis and degradation of ketone bodies
1. acetyl-CoA:acetoacetyl-CoA C-acetyltransferase (thioester-hydrolysing, carboxymethyl-forming) (rxn01454_c), EC 2.3.3.10, 4.1.3.5
   H2O + Acetyl-CoA + Acetoacetyl-CoA => CoA + H+ + HMG-CoA  (cytosol)
   Genes: 2042030_._3_._peg_._931

Ether lipid metabolism
1. rxn07261 (rxn07261_c), EC 2.7.8.1
   CMP + 2 H+ + Plasmenylethanolamine <=> CDPethanolamine + 1-Alkenyl-2-acylglycerol  (cytosol)
   Genes: 2042030_._3_._peg_._119
2. CDPethanolamine:1-alkyl-2-acylglycerol ethanolaminephosphotransferase (rxn07100_c), EC 2.7.8.1
   CDPethanolamine + 1-Alkyl-2-acylglycerol <=> CMP + 2 H+ + 1-Alkyl-2-acylglycerophosphoethanolamine  (cytosol)
   Genes: 2042030_._3_._peg_._119

succinoglycan biosynthesis
1. UDP galactose:undecaprenyl-phosphate galactose phosphotransferase (rxn01119_c), EC 2.7.8.6
   UDP-galactose + Undecaprenylphosphate <=> UMP + alpha-D-Galactosyl-diphosphoundecaprenol  (cytosol)
   Genes: 2042030_._3_._peg_._1833

Polycyclic aromatic hydrocarbon degradation
1. rxn03921 (rxn03921_c), EC 1.2.1.-
   H2O + NAD + 1-Hydroxy-2-naphthaldehyde <=> NADH + 2 H+ + 1-Hydroxy-2-naphthoate  (cytosol)
   Genes: 2042030_._3_._peg_._778
2. 2-formylbenzoate:NAD+ oxidoreductase (rxn03915_c), EC 1.2.1.78
   H2O + NAD + o-Formylbenzoic acid <=> NADH + 2 H+ + Phthalate  (cytosol)
   Genes: 2042030_._3_._peg_._778

Lysine degradation
1. 6-Amino-2-oxohexanoate cyclation (rxn02916_c)
   2-Oxo-6-aminocaproate => H2O + H+ + delta1-Piperideine-2-carboxylate  (cytosol)
2. N2-(D-1-carboxylethyl)-L-lysine:NADP+ oxidoreductase (L-lysine-forming) (rxn00314_c), EC 1.5.1.16
   H2O + NADP + Lysopine <=> NADPH + Pyruvate + L-Lysine + H+  (cytosol)
   Genes: 2042030_._3_._peg_._1095

Flavone and flavonol biosynthesis
1. S-Adenosyl-L-methionine:5,7,4'-trihydroxyflavone 4'-O-methyltransferase (rxn02548_c), EC 2.1.1.75
   S-Adenosyl-L-methionine + Apigenin <=> S-Adenosyl-homocysteine + H+ + Acacetin  (cytosol)
   Genes: 2042030_._3_._peg_._1895

Butanoate metabolism
1. (R)-Acetoin racemase (rxn02115_c), EC 5.1.2.4
   ACTN <=> (S)-Acetoin  (cytosol)
   Genes: 2042030_._3_._peg_._1492

Streptomycin biosynthesis
1. ATP:streptomycin 6-phosphotransferase (rxn01593_c), EC 2.7.1.72
   ATP + Streptomycin <=> ADP + Streptomycin 6-phosphate  (cytosol)
   Genes: 2042030_._3_._peg_._1973 or 2042030_._3_._peg_._1974

rubber biosynthesis
1. Farnesyl diphosphate:Isopentenyl diphosphate farnesyl cistransferase (rxn03843_c), EC 2.5.1.-
   Isopentenyldiphosphate + Farnesyldiphosphate => PPi + H+ + trans,trans,cis-Geranylgeranyl diphosphate  (cytosol)
   Genes: 2042030_._3_._peg_._1902

Nitrogen metabolism
1. nitrite:NADP+ oxidoreductase (rxn00572_c), EC 1.7.1.2, 1.7.1.3
   H2O + NADP + Nitrite <=> NADPH + H+ + Nitrate  (cytosol)
   Genes: 2042030_._3_._peg_._1207

sophoraflavanone G biosynthesis
1. dimethylallyl-diphosphate:leachianone-G 2''-dimethylallyltransferase (rxn14090_c), EC 2.5.1.71
   DMAPP + Leachianone G <=> PPi + H+ + Sophoraflavanone G  (cytosol)
   Genes: 2042030_._3_._peg_._413

heterolactic fermentation
1. rxn11040 (rxn11040_c), EC 1.1.1.343, 1.1.1.44
   NAD + 6-Phospho-D-gluconate <=> NADH + CO2 + D-Ribulose5-phosphate  (cytosol)
   Genes: 2042030_._3_._peg_._191

ATP biosynthesis
1. F(1)-ATPase (rxn10042_c), EC 3.6.3.14, 7.1.2.2
   ADP [cytosol] + Phosphate [cytosol] + 4 H+ [extracellular] <=> H2O [cytosol] + ATP [cytosol] + 3 H+ [cytosol]
   Genes: 2042030_._3_._peg_._346 and 2042030_._3_._peg_._347 and 2042030_._3_._peg_._348 and 2042030_._3_._peg_._349 and 2042030_._3_._peg_._350

D-Alanine metabolism
1. alanine racemase (rxn00283_c), EC 5.1.1.1
   L-Alanine <=> D-Alanine  (cytosol)
   Genes: 2042030_._3_._peg_._857 or 2042030_._3_._peg_._682
2. D-AlanineD-Alanine ligase (ADP-forming) (rxn00851_c), EC 6.3.2.4
   ATP + 2 D-Alanine => ADP + Phosphate + H+ + Ala-Ala  (cytosol)

Citrate cycle (TCA cycle)
1. (S)-malate hydro-lyase (fumarate-forming) (rxn00799_c), EC 4.2.1.2
   L-Malate <=> H2O + Fumarate  (cytosol)
   Genes: 2042030_._3_._peg_._288

Lipopolysaccharide biosynthesis
1. CTP:3-deoxy-D-manno-octulosonate cytidylyltransferase (rxn02405_c), EC 2.7.7.38
   CTP + KDO => PPi + H+ + CMP-KDO  (cytosol)
   Genes: 2042030_._3_._peg_._1903

superpathway of methylglyoxal degradation
1. D-lactate dehydrogenase (rxn08783_c), EC 1.1.-.-, 1.1.2.4, 1.1.5.-
   D-Lactate + Ubiquinone-8 => Pyruvate + Ubiquinol-8  (cytosol)
   Genes: 2042030_._3_._peg_._1322

dibenzothiophene desulfurization
1. 2'-hydroxybiphenyl-2-sulfinate sulfohydrolase (rxn05060_c), EC 3.13.1.3
   H2O + 2'-Hydroxybiphenyl-2-sulfinate <=> Sulfite + 2-Biphenylol  (cytosol)
   Genes: 2042030_._3_._peg_._1063

lactose degradation II
1. 3-Ketolactose galactohydrolase (rxn03273_c), EC 3.2.1.23
   H2O + 3-Ketolactose <=> beta-D-Glucose + 3-Keto-beta-D-galactose  (cytosol)
   Genes: 2042030_._3_._peg_._1072

Carotenoid biosynthesis
1. violaxanthin-neoxanthin isomerase (epoxide-opening) (rxn04757_c), EC 5.3.99.9
   Violaxanthin <=> Neoxanthin  (cytosol)
   Genes: 2042030_._3_._peg_._604 or 2042030_._3_._peg_._714
2. violaxanthin-neoxanthin isomerase (epoxide-opening) (rxn04760_c), EC 5.3.99.9
   9'-cis-Neoxanthin <=> 9-cis-Violaxanthin  (cytosol)
   Genes: 2042030_._3_._peg_._604 or 2042030_._3_._peg_._714

Cyanoamino acid metabolism
1. (Z)-phenylacetaldehyde-oxime hydro-lyase (rxn07454_c), EC 4.99.1.7
   (Z)-Phenylacetaldehyde oxime <=> H2O + Benzyl cyanide  (cytosol)
   Genes: 2042030_._3_._peg_._857

Metabolism of xenobiotics by cytochrome P450
1. Trichloroethanol:NAD+ oxidoreductase (rxn04908_c), EC 1.1.1.1
   NADH + H+ + Chloral hydrate <=> H2O + NAD + Trichloroethanol  (cytosol)
   Genes: 2042030_._3_._peg_._1181

Ascorbate and aldarate metabolism
1. rxn07493 (rxn07493_c), EC 2.7.7.-, 2.7.7.69
   Phosphate + H+ + GDP-L-galactose <=> GDP + L-Galactose 1-phosphate  (cytosol)
   Genes: 2042030_._3_._peg_._1253

Glycosphingolipid biosynthesis - ganglio series
1. CMP-N-acetylneuraminate:alpha-N-acetylneuraminyl-2,3-beta-D-galactoside alpha-2,8-N-acetylneuraminyltransferase (rxn06735_c), EC 2.4.99.8
   CMP-N-acetylneuraminate + GM3 <=> CMP + H+ + GD3  (cytosol)
   Genes: 2042030_._3_._peg_._1480
2. D-Galactosyl-N-acetyl-D-galactosaminyl-(N-acetylneuraminyl)-D- galactosyl-D-glucosylceramide galactohydrolase (rxn11612_c), EC 3.2.1.23
   H2O + GM1 <=> Galactose + GM2  (cytosol)
   Genes: 2042030_._3_._peg_._1072

Benzoate degradation
1. 4-Carboxymuconolactone carboxy-lyase (rxn02483_c), EC 4.1.1.44
   H+ + 4-Carboxymuconolactone => CO2 + 3-oxoadipate-enol-lactone  (cytosol)
   Genes: 2042030_._3_._peg_._1405 or 2042030_._3_._peg_._1620
2. 4-hydroxybenzoate,NADPH:oxygen oxidoreductase (1-hydroxylating, decarboxylating) (rxn00963_c), EC 1.14.13.64
   H2O + NADP + CO2 + Quinol => NADPH + O2 + 2 H+ + 4-Hydroxybenzoate  (cytosol)

vicianin bioactivation
1. rxn02604 (rxn02604_c), EC 3.2.1.119
   Mandelonitrile + Vicianose <=> H2O + (R)-Vicianin  (cytosol)
   Genes: 2042030_._3_._peg_._1843

L-lysine biosynthesis V
1. rxn04658 (rxn04658_c), EC 1.2.1.-
   NADPH + H+ + N2-Acetyl-L-aminoadipyl-delta-phosphate => NADP + Phosphate + N2-Acetyl-L-aminoadipate semialdehyde  (cytosol)
   Genes: 2042030_._3_._peg_._778

Drug metabolism - other enzymes
1. 5'-deoxy-5-fluorocytidine aminohydrolase (rxn11749_c), EC 3.5.4.5
   H2O + H+ + 5'-Deoxy-5-fluorocytidine <=> NH3 + Doxifluridine  (cytosol)
   Genes: 2042030_._3_._peg_._1477

C5-Branched dibasic acid metabolism
1. methyloxaloacetate carboxy-lyase (2-oxobutanoate-forming) (rxn00736_c), EC 4.1.1.3
   CO2 + 2-Oxobutyrate <=> H+ + Methyloxaloacetate  (cytosol)
   Genes: 2042030_._3_._peg_._1996

sedoheptulose bisphosphate bypass
1. ATP:Sedoheptulose 7-phosphate 1-phosphotransferase (rxn01343_c), EC 2.7.1.11
   ATP + Sedoheptulose7-phosphate <=> ADP + H+ + Sedoheptulose 1,7-bisphosphate  (cytosol)
   Genes: 2042030_._3_._peg_._1237 or (2042030_._3_._peg_._1973 or 2042030_._3_._peg_._1974)

pentose phosphate pathway (oxidative branch) I
1. D-glucose-6-phosphate:NADP+ 1-oxidoreductase (rxn00604_c), EC 1.1.1.363, 1.1.1.49
   NADP + D-glucose-6-phosphate <=> NADPH + H+ + 6-phospho-D-glucono-1-5-lactone  (cytosol)
   Genes: 2042030_._3_._peg_._1801

Folate biosynthesis
1. 7,8-dihydropteroate:L-glutamate ligase (ADP-forming) (rxn01603_c), EC 6.3.2.12, 6.3.2.17
   ATP + L-Glutamate + Dihydropteroate => ADP + Phosphate + H+ + Dihydrofolate  (cytosol)
   Genes: 2042030_._3_._peg_._107 and 2042030_._3_._peg_._107
2. Tetrahydrofolate:L-glutamate gamma-ligase (ADP-forming) (rxn00689_c), EC 6.3.2.17
   ATP + L-Glutamate + Tetrahydrofolate => ADP + Phosphate + H+ + THF-L-glutamate  (cytosol)
   Genes: 2042030_._3_._peg_._107 and 2042030_._3_._peg_._107

2'-deoxymugineic acid phytosiderophore biosynthesis
1. S-adenosyl-L-methionine:S-adenosyl-L-methionine 3-amino-3-carboxypropyltransferase (rxn00055_c), EC 2.5.1.43
   3 S-Adenosyl-L-methionine <=> 4 H+ + 3 5-Methylthioadenosine + Nicotianamine  (cytosol)
   Genes: 2042030_._3_._peg_._1923

superpathway of pentose and pentitol degradation
1. D-Arabinonate hydro-lyase (rxn02172_c), EC 4.2.1.5
   D-Arabinonate <=> H2O + 2-Dehydro-3-deoxy-D-xylonate  (cytosol)
   Genes: 2042030_._3_._peg_._1672 or 2042030_._3_._peg_._2091

superpathway of chorismate metabolism
1. 1,4-dihydroxy-2-naphthoate octaprenyltransferase (rxn08333_c), EC 2.5.1.74
   1-4-Dihydroxy-2-naphthoate + Farnesylfarnesylgeraniol => CO2 + PPi + 2-Demethylmenaquinol 8  (cytosol)
2. S-adenosylmethione:2-demthylmenaquinole methyltransferase (menaquinone 8) (rxn08130_c), EC 2.1.1.163
   S-Adenosyl-L-methionine + 2-Demethylmenaquinol 8 => S-Adenosyl-homocysteine + H+ + Menaquinol 8  (cytosol)

L-leucine degradation I
1. 4-methyl-2-oxopentanoate:NAD+ oxidoreductase (CoA-mehtylpropanoylating) (rxn01207_c), EC 1.2.1.25
   NAD + CoA + 4MOP => NADH + CO2 + Isovaleryl-CoA  (cytosol)

enterobacterial common antigen biosynthesis
1. UDP-N-acetyl-D-glucosamine:undecaprenyl-phosphate N-acetyl-D-glucosamine phosphotransferase (rxn08040_c), EC 2.7.8.33
   UDP-N-acetylglucosamine + Undecaprenylphosphate => UMP + Undecaprenyl diphospho N-acetyl-glucosamine  (cytosol)

L-isoleucine degradation I
1. (S)-3-methyl-2-oxopentanoate:NAD+ 2-oxidoreductase (CoA-methylbutanoylating) (rxn02269_c), EC 1.2.1.-, 1.2.1.25
   NAD + CoA + 3MOP => NADH + CO2 + 2-Methylbutyryl-CoA  (cytosol)